A KEGG organism pathway
Organism: Mycoplasmoides pneumoniae M129 (Prokaryotes > Bacteria > Mycoplasmatota > Mycoplasmoides)
Genes are placed on KEGG's reference pathway by orthology. The organism may not use every step.

Reactions:
  D-Glucose 1-phosphate => UDP-glucose. UTP + D-Glucose 1-phosphate <=> Diphosphate + UDP-glucose (R00289, EC 2.7.7.9). Catalysed by UTP--glucose-1-phosphate uridylyltransferase: gtaB (MPN_667).
  3-Dehydro-L-gulonate 6-phosphate => L-Xylulose 5-phosphate. 3-Dehydro-L-gulonate 6-phosphate + H+ <=> L-Xylulose 5-phosphate + CO2 (R07125, EC 4.1.1.85). Catalysed by 3-dehydro-L-gulonate-6-phosphate decarboxylase: yjfV (MPN_493).
  D-Ribulose 5-phosphate <=> D-Xylulose 5-phosphate (R01529, EC 5.1.3.1). Catalysed by ribulose-phosphate 3-epimerase: cfxE (MPN_251).
  L-Ribulose 5-phosphate <=> L-Xylulose 5-phosphate (R03244, EC 5.1.3.22). Catalysed by L-ribulose-5-phosphate 3-epimerase: yjfW (MPN_492).
  L-Ribulose 5-phosphate <=> D-Xylulose 5-phosphate (R05850, EC 5.1.3.4). Catalysed by L-ribulose-5-phosphate 4-epimerase: araD (MPN_498).

This pathway is Pentose and glucuronate interconversions - Mycoplasmoides pneumoniae M129.
KEGG pathway mpn00040
Class: Metabolism > Carbohydrate metabolism
